One subsystem of Generic genome-scale metabolic model of Homo sapiens (QuantitativeBiology/ai-hackathon-humangem), a genome-scale metabolic model of Homo sapiens: 26 reactions and 25 genes.

1. D-ribose-5-phosphate aldose-ketose-isomerase, EC 5.3.1.6
   ribose-5-phosphate <=> ribulose-5-phosphate  (endoplasmic reticulum)
   Genes: RPIA
   Evidence: PMID 14690456, 14988808, 15234337, 2843500

2. D-Ribose 1,5-phosphomutase, EC 5.4.2.2, 5.4.2.7
   ribose-1-phosphate <=> ribose-5-phosphate  (cytosol)
   Genes: PGM2
   Evidence: PMID 14953458, 3023765, 5769188, 8050998

3. ATP:D-ribose-5-phosphate diphosphotransferase, EC 2.7.6.1
   ATP + ribose-5-phosphate => AMP + H+ + PRPP  (cytosol)
   Genes: PRPS2 or PRPS1 or PRPS1L1
   Evidence: PMID 11101685, 7572345

4. ATP:D-ribose 5-phosphotransferase, EC 2.7.1.15
   ADP + H+ + ribose-5-phosphate <=> ATP + ribose  (cytosol)
   Genes: RBKS
   Evidence: PMID 13295274, 17618002

5. aldehyde dehydrogenase [NAD(P)(+)] (ribose), EC 1.2.1.5
   H+ + NADH + ribose <=> NAD+ + ribitol  (cytosol)
   Genes: ALDH3B1 or ALDH3A1 or ALDH3B2 or ALDH1A3
   Evidence: PMID 15234337

6. D-ribose-5-phosphate aldose-ketose-isomerase, EC 5.3.1.6
   ribose-5-phosphate <=> ribulose-5-phosphate  (cytosol)
   Genes: RPIA
   Evidence: PMID 14690456, 14988808, 15234337, 2843500

7. D-Ribulose-5-phosphate 3-epimerase, EC 5.1.3.1
   D-xylulose-5-phosphate <=> ribulose-5-phosphate  (cytosol)
   Genes: RPE or RPEL1
   Evidence: PMID 15234337, 234468, 2843500

8. transketolase (D-xylulose-5-phosphate), EC 2.2.1.1
   D-xylulose-5-phosphate + ribose-5-phosphate <=> D-glyceraldehyde 3-phosphate + sedoheptulose-7-phosphate  (cytosol)
   Genes: TKTL1 or TKTL2 or TKT
   Evidence: PMID 13385248, 2495942

9. deoxyribose-phosphate aldolase, EC 4.1.2.4
   2-deoxy-D-ribose-5-phosphate <=> acetaldehyde + D-glyceraldehyde 3-phosphate  (cytosol)
   Genes: DERA
   Evidence: PMID 4989681, 9226884

10. D-Fructose 6-phosphate:D-glyceraldehyde-3-phosphate glycolaldehyde transferase, EC 2.2.1.1
   D-xylulose-5-phosphate + erythrose-4-phosphate <=> fructose-6-phosphate + D-glyceraldehyde 3-phosphate  (cytosol)
   Genes: TKTL1 or TKTL2 or TKT
   Evidence: PMID 234468, 2495942, 2843500, 3089282, 5141430, 7115375, 7154948, 9924800

11. sedoheptulose-7-phosphate:D-glyceraldehyde-3-phosphate glyceronetransferase, EC 2.2.1.2
   D-glyceraldehyde 3-phosphate + sedoheptulose-7-phosphate <=> erythrose-4-phosphate + fructose-6-phosphate  (cytosol)
   Genes: TALDO1
   Evidence: PMID 8549825

12. ATP:Sedoheptulose 7-phosphate 1-phosphotransferase, EC 2.7.1.11
   ATP + sedoheptulose-7-phosphate => ADP + H+ + sedoheptulose-1,7-bisphosphate  (cytosol)
   Genes: PFKP or PFKL
   Evidence: PMID 4084320, 4272358

13. MAR20070, EC 3.1.3.11
   H2O + sedoheptulose-1,7-bisphosphate => Pi + sedoheptulose-7-phosphate  (cytosol)
   Evidence: PMID 6998788
   Note: https://doi.org/10.1007/BF02702726

14. ATP:sedoheptulose 7-phosphate, EC 2.7.1.14
   ATP + sedoheptulose <=> ADP + H+ + sedoheptulose-7-phosphate  (cytosol)
   Genes: SHPK

15. 2-deoxy-D-ribose 1-phosphate 1,5-phosphomutase, EC 5.4.2.7
   2-deoxy-D-ribose-1-phosphate <=> 2-deoxy-D-ribose-5-phosphate  (cytosol)
   Genes: PGM2
   Evidence: PMID 3023765

16. ATP:2-deoxy-D-ribose 5-phosphotransferase, EC 2.7.1.15
   ATP + deoxyribose => 2-deoxy-D-ribose-5-phosphate + ADP + H+  (cytosol)
   Genes: RBKS

17. Glucose 6-Phosphate Dehydrogenase, EC 1.1.1.49
   glucose-6-phosphate + NADP+ => glucono-1,5-lactone-6-phosphate + H+ + NADPH  (cytosol)
   Genes: G6PD
   Evidence: PMID 13575411, 15774558, 16756494, 2753047, 4169027, 4382012
   Note: Harpers illustrated Biochemistry (2009) 28th edition pages 174-183, ISBN:9781282335806

18. 6-Phospho-D-glucono-1,5-lactone lactonohydrolase, EC 3.1.1.31
   glucono-1,5-lactone-6-phosphate + H2O => 6-phospho-D-gluconate + H+  (cytosol)
   Genes: PGLS
   Evidence: PMID 3858849, 3932573, 6852020, 971315

19. Phosphogluconate dehydrogenase, EC 1.1.1.44
   6-phospho-D-gluconate + NADP+ => CO2 + NADPH + ribulose-5-phosphate  (cytosol)
   Genes: PGD
   Evidence: PMID 12398160, 1504088, 15558954, 16756494, 2753047, 3943305, 6212636, 7194116, 7225115, 7623792, 4382012, 13575411
   Note: Harpers illustrated Biochemistry (2009) 28th edition pages 174-183, ISBN:9781282335806

20. ATP:D-gluconate 6-phosphotransferase, EC 2.3.1.57
   6-phospho-D-gluconate + ADP + H+ <=> ATP + D-gluconic acid  (cytosol)
   Genes: IDNK
   Evidence: PMID 10978316

21. ATP:sedoheptulose 1-phosphotransferase, EC 2.7.1.3
   ATP + sedoheptulose <=> ADP + H+ + sedoheptulose-1-phosphate  (cytosol)

22. L-Arabinitol 4-Dehydrogenase, EC 3.1.1.4
   NAD+ + D-Arabitol <=> H+ + L-xylulose + NADH  (cytosol)
   Evidence: PMID 16435225

23. D-glucose-6-phosphate:NADP+ 1-oxidoreductase, EC 1.1.1.49
   glucose-6-phosphate + NADP+ => glucono-1,5-lactone-6-phosphate + H+ + NADPH  (endoplasmic reticulum)
   Genes: G6PD
   Evidence: PMID 15774558, 16756494, 2753047, 4169027

24. 6-Phospho-D-glucono-1,5-lactone lactonohydrolase, EC 3.1.1.31
   glucono-1,5-lactone-6-phosphate + H2O => 6-phospho-D-gluconate + H+  (endoplasmic reticulum)
   Genes: H6PD
   Evidence: PMID 3858849, 3932573, 6852020, 971315

25. 6-phospho-D-gluconate:NADP+ 2-oxidoreductase (decarboxylating), EC 1.1.1.44
   6-phospho-D-gluconate + NADP+ => CO2 + NADPH + ribulose-5-phosphate  (endoplasmic reticulum)
   Evidence: PMID 12398160, 1504088, 15558954, 16756494, 2753047, 3943305, 6212636, 7194116, 7225115, 7623792

26. D-glucose-6-phosphate:NAD+ 1-oxidoreductase, EC 3.1.1.31
   glucono-1,5-lactone-6-phosphate + H+ + NADH <=> glucose-6-phosphate + NAD+  (endoplasmic reticulum)
   Genes: H6PD

Genes: PRPS2, PRPS1, PRPS1L1, G6PD, RBKS, RPIA, PGM2, DERA, TKTL1, TKTL2, TKT, PGD, IDNK, RPE, RPEL1, TALDO1, PFKP, PFKL, H6PD, PGLS, ALDH3B1, ALDH3A1, ALDH3B2, ALDH1A3, SHPK

Subsystem: Pentose phosphate pathway